One subsystem of 1236518.6 (emmamglass/ProbioticsAndWomensHealth), a genome-scale metabolic model of Prevotella scopos JCM 17725: 9 reactions and 9 genes.
The model file names no subsystems; reactions are grouped by the subsystem or pathway that their identifiers have in BiGG, VMH, KEGG or MetaCyc, so a group may be only a fragment of its pathway.
The model names genes by KEGG entries, such as pmz:HMPREF0659_A5381. These are probably homologs, not this organism's own genes.

reaction | equation | compartment | EC | gene rule | PMID
6-Methylthiopurine 5'-Monophosphate Ribonucleotide:Diphosphate Phospho-D-Ribosyltransferase | 6-Methylmercaptopurine + PRPP <=> 6-Methylthioinosine-5'-monophosphate + PPi + H+ | cytosol | 2.4.2.8 | pmz:HMPREF0659_A5381 | -
6-Thioinosine 5'-Monophosphate:Diphosphate Phospho-D-Ribosyltransferase | Mercaptopurine + PRPP <=> 6-Thioinosine 5'-monophosphate + PPi + H+ | cytosol | 2.4.2.8 | pmz:HMPREF0659_A5381 | -
6-thioinosine 5'-monophosphate:NAD+ oxidoreductase | H2O + NAD + 6-Thioinosine 5'-monophosphate <=> 6-Thioxanthine 5'-monophosphate + NADH + H+ | cytosol | 1.1.1.205 | pmz:HMPREF0659_A6175 | -
6-Thioxanthine 5'-Monophosphate:L-Glutamine Amido-Ligase (Amp-Forming) | L-Glutamine + 6-Thioxanthine 5'-monophosphate + H2O + ATP <=> 6-Thioguanosine monophosphate + PPi + AMP + L-Glutamate + 3 H+ | cytosol | 6.3.5.2 | pmz:HMPREF0659_A5937 | -
6-Thioguanosine Monophosphate:Diphosphate Phospho-D-Ribosyltransferase | Thioguanine + PRPP <=> 6-Thioguanosine monophosphate + PPi + H+ | cytosol | 2.4.2.8 | pmz:HMPREF0659_A5381 | -
5-fluorouridine:phosphate alpha-D-ribosyltransferase | 5-FU + Ribose 1-phosphate => 5-Fluorouridine + Phosphate | cytosol | 2.4.2.3 | pmz:HMPREF0659_A6645 | -
ATP:5-fluorouridine 5'-phosphotransferase | ATP + 5-Fluorouridine <=> 5-Fluorouridine monophosphate + ADP + H+ | cytosol | 2.7.1.48 | pmz:HMPREF0659_A6356 or pfus:ADJ77_10830 | -
5'-deoxy-5-fluorocytidine aminohydrolase | 5'-Deoxy-5-fluorocytidine + H2O + H+ <=> Doxifluridine + NH3 | cytosol | 3.5.4.5 | dau:Daud_2046 or pje:CRM71_08020 | -
ATP:5-fluorodeoxyuridine 5'-phosphotransferase | Floxuridine + ATP <=> 5-Fluorodeoxyuridine monophosphate + ADP + H+ | cytosol | 2.7.1.21 | pmz:HMPREF0659_A5428 | -

Genes: pmz:HMPREF0659_A5381, pmz:HMPREF0659_A5937, pmz:HMPREF0659_A6645, pmz:HMPREF0659_A6356, pfus:ADJ77_10830, dau:Daud_2046, pje:CRM71_08020, pmz:HMPREF0659_A6175, pmz:HMPREF0659_A5428

Subsystem: Drug metabolism - other enzymes